Oxidative phosphorylation - Dehalococcoides mccartyi CG4
KEGG pathway dmy00190
Organism: Dehalococcoides mccartyi CG4 (Prokaryotes > Bacteria > Chloroflexota > Dehalococcoides)
Genes are placed on KEGG's reference pathway by orthology. The organism may not use every step.
Class: Metabolism > Energy metabolism

Reactions
- Ubiquinone + NADH + H+ => Ubiquinol + NAD+. Ubiquinone + NADH + H+ + 4 H+ <=> Ubiquinol + NAD+ + 4 H+ (R11945, EC 7.1.1.2). Catalysed by NADH-quinone oxidoreductase subunit A: X793_04340; NADH-quinone oxidoreductase subunit B: X793_04345; NADH-quinone oxidoreductase subunit C: X793_04350; NADH-quinone oxidoreductase subunit D: X793_04355; NADH-quinone oxidoreductase subunit E: X793_00750, X793_01910, X793_03115, X793_04195; NADH-quinone oxidoreductase subunit F: X793_00755, X793_03120, X793_04200; NADH-quinone oxidoreductase subunit G: X793_00760; NADH-quinone oxidoreductase subunit H: X793_04360; NADH-quinone oxidoreductase subunit J: X793_04370; NADH-quinone oxidoreductase subunit L: X793_04380; NADH-quinone oxidoreductase subunit M: X793_04385; NADH-quinone oxidoreductase subunit N: X793_04390; NAD(P)H-quinone oxidoreductase subunit 4L: X793_04375; NAD(P)H-quinone oxidoreductase subunit I: X793_04365.

Other genes on the map
- X793_02480: F0F1 ATP synthase subunit alpha [K02111; EC 7.1.2.2, 7.2.2.1]
- X793_02490: F0F1 ATP synthase subunit beta [K02112; EC 7.1.2.2, 7.2.2.1]
- X793_02485: F0F1 ATP synthase subunit gamma [K02115]
- X793_02475: F0F1 ATP synthase subunit delta [K02113]
- atpC (X793_02495): F0F1 ATP synthase subunit epsilon [K02114]
- atpC (X793_03770): F0F1 ATP synthase subunit epsilon [K02114]
- X793_02460: ATP synthase F0 subunit A [K02108]
- X793_02470: ATP synthase subunit B [K02109]
- X793_02465: ATP synthase subunit C [K02110]
- X793_01520: inorganic pyrophosphatase [K01507; EC 3.6.1.1]

Modules complete in this genome
- F-type ATPase, prokaryotes and chloroplasts (M00157)
